AAA044D11 (joshamilton/Hamilton_acI_2017): genome-scale metabolic model of an organism or community that the file does not name
File AAA044D11.xml in the GitHub repository joshamilton/Hamilton_acI_2017.

The model has 485 reactions, 641 metabolites and 255 genes. Metabolites by compartment: cytosol 641.
The model file names no subsystems; reactions are grouped by the subsystem or pathway that their identifiers have in BiGG, VMH, KEGG or MetaCyc, so a group may be only a fragment of its pathway.

Subsystems (reactions, genes):
- Reactions with no subsystem: 170, 68
- Purine metabolism: 29, 21
- Fatty acid biosynthesis: 25, 16
- Fatty acid elongation: 18, 5
- Glycine, serine and threonine metabolism: 13, 17
- Glycolysis / Gluconeogenesis: 13, 15
- Pyrimidine metabolism: 13, 11
- Folate biosynthesis: 11, 7
- Valine, leucine and isoleucine degradation: 11, 8
- Histidine metabolism: 10, 12
- Arginine and proline metabolism: 9, 9
- Pentose phosphate pathway: 9, 9
- Valine, leucine and isoleucine biosynthesis: 8, 7
- Nicotinate and nicotinamide metabolism: 8, 6
- Alanine, aspartate and glutamate metabolism: 7, 9
- Cysteine and methionine metabolism: 7, 5
- Pantothenate and CoA biosynthesis: 7, 7
- Citrate cycle (TCA cycle): 6, 5
- Ubiquinone and other terpenoid-quinone biosynthesis: 6, 7
- Peptidoglycan biosynthesis: 6, 5
- Propanoate metabolism: 6, 5
- Galactose metabolism: 5, 8
- Amino sugar and nucleotide sugar metabolism: 5, 8
- Pentose and glucuronate interconversions: 4, 4
- Terpenoid backbone biosynthesis: 4, 3
- Glycerophospholipid metabolism: 4, 2
- Phenylalanine, tyrosine and tryptophan biosynthesis: 4, 3
- One carbon pool by folate: 4, 2
- Lysine biosynthesis: 4, 4
- Porphyrin and chlorophyll metabolism: 4, 4
- Fatty Acid Degradation: 3, 3
- Streptomycin biosynthesis: 3, 5
- Carotenoid biosynthesis: 3, 1
- D-Glutamine and D-glutamate metabolism: 3, 3
- Methane metabolism: 3, 3
- Inositol phosphate metabolism: 3, 2
- Vitamin B6 metabolism: 3, 3
- Ascorbate and aldarate metabolism: 3, 2
- Thiamine metabolism: 2, 2
- Fructose and mannose metabolism: 2, 2
- Phenylalanine metabolism: 2, 3
- D-Alanine metabolism: 2, 2
- Riboflavin metabolism: 2, 1
- Glycerolipid metabolism: 2, 4
- Carbon fixation in photosynthetic organisms: 2, 2
- long-chain fatty acid activation: 2, 2
- Tyrosine metabolism: 2, 1
- Pyruvate metabolism: 2, 2
- pentose phosphate pathway (oxidative branch) I: 1, 1
- superpathway of chorismate metabolism: 1, 1
- beta-Alanine metabolism: 1, 1
- Butanoate metabolism: 1, 2
- ophiobolin F biosynthesis: 1, 1
- Glutathione metabolism: 1, 5
- superpathway of (Kdo)2-lipid A biosynthesis: 1, 1
- sedoheptulose bisphosphate bypass: 1, 1
- Butirosin and neomycin biosynthesis: 1, 1
- Glyoxylate and dicarboxylate metabolism: 1, 1
- enterobacterial common antigen biosynthesis: 1, 2